AGORA2 Escherichia coli E24377A: Vitamin A metabolism
Organism: Escherichia coli E24377A
6 reactions and 12 genes.

- NAD+ + All-trans-Retinol <=> H+ + NADH + All-trans-Retinal in the cytosol. Retinol Dehydrogenase (All-Trans) (EC 1.1.1.1, 1.1.1.105), encoded by WP_001594701.1 or ECE24377A_RS03325 or ECE24377A_RS09875 or ECE24377A_RS25575 or ECE24377A_RS08490 or WP_001443420.1 or ECE24377A_RS21940.
- H2O + NAD+ + All-trans-Retinal => 2 H+ + NADH + all-trans-retinoate in the cytosol. Retinal Dehydrogenase (EC 1.2.1.36), encoded by ECE24377A_RS09420.
- All-trans-Retinol <=> 11-cis-retinol in the cytosol. Retinol Isomerase (11-Cis) (EC 5.2.1.7), encoded by WP_001216325.1.
- Palmitoyl-CoA (n-C16:0CoA) + 11-cis-retinol <=> 11-Cis-Retinyl-Palmitate + CoA in the cytosol. Long-Chain-Alcohol O-Fatty-Acyltransferase (EC 2.3.1.75, 2.3.1.76, 2.3.1.135), encoded by WP_000086722.1 or ECE24377A_RS14575 or WP_000582978.1.
- Acyl coenzyme A + All-trans-Retinol <=> Retinyl Ester + CoA + H+ in the cytosol. Acyl-CoA:retinol O-acyltransferase, encoded by WP_000582978.1 or ECE24377A_RS14575 or WP_000086722.1.
- 9-cis-Retinal + H2O + NAD+ <=> 9-cis-retinoate + 2 H+ + NADH in the cytosol. retinal:NAD+ oxidoreductase, encoded by ECE24377A_RS09420.